Lysine metabolism in an organism or community that the file does not name
Subsystem of SRR9205925.asm1 (Gibbons-Lab/2021_microbiome_course_data), a genome-scale metabolic model of an organism or community that the file does not name. It holds 9 reactions and 4 genes.
The model file names no subsystems; reactions are grouped by the subsystem or pathway that their identifiers have in BiGG, VMH, KEGG or MetaCyc, so a group may be only a fragment of its pathway.

1. L-aminoadipate-semialdehyde dehydrogenase (NADH) (AASAD3), EC 1.2.1.31
   L 2 Aminoadipate 6 semialdehyde + H2O + NAD+ -> L 2 Aminoadipate + 2 H+ + NADH  (cytosol)

2. 2 aminoadipate transaminase (AATA), EC 2.6.1.39
   2 Oxoadipate + L-Glutamate <-> L 2 Aminoadipate + 2-Oxoglutarate  (cytosol)
   Genes: k141_128_32

3. 5-aminopentanoate:2-oxoglutarate aminotransferase (APTNAT), EC 2.6.1.48
   5-Aminopentanoate + 2-Oxoglutarate <-> L-Glutamate + 5-Oxopentanoate  (cytosol)
   Genes: k141_31_32

4. Glutarate-semialdehyde:NAD+ oxidoreductase (OXPTNDH), EC 1.2.1.20
   H2O + NAD+ + 5-Oxopentanoate <-> Glutarate + 2 H+ + NADH  (cytosol)

5. Glutaryl-CoA synthetase (GLCOAS), EC 6.2.1.6
   ATP + CoA + Glutarate -> ADP + Glutaryl-CoA mitochondria + Phosphate  (cytosol)
   Genes: k141_135_97

6. Glutaryl CoAdihydrolipoamide S succinyltransferase (GLCOASYNT), EC 2.3.1.61
   S-Glutaryldihydrolipoamide + CoA <-> Dihydrolipoamide + Glutaryl-CoA mitochondria  (cytosol)
   Genes: k141_23_29

7. Cadaverine aminotranferase (DAPAT)
   1,5-Diaminopentane + 2-Oxoglutarate -> L-Glutamate + H2O + H+ + Piperideine  (cytosol)

8. Piperideine dehydrogenase (PPRDNDH), EC 1.5.1
   2 H2O + NAD+ + Piperideine -> 5-Aminopentanoate + H+ + NADH  (cytosol)

9. 2 Oxoadipatelipoamde 2 oxidoreductase decarboxylating and acceptor succinylating (OXOADLR), EC 1.2.4.2
   2 Oxoadipate + H+ + Lipoamide -> S-Glutaryldihydrolipoamide + CO2  (cytosol)
   Genes: k141_23_29